One subsystem of 1262775.0 (lanl/friendlyNets), a genome-scale metabolic model of Clostridium sp. CAG:138: 73 reactions and 30 genes.
The model file names no subsystems; reactions are grouped by the subsystem or pathway that their identifiers have in BiGG, VMH, KEGG or MetaCyc, so a group may be only a fragment of its pathway.

1. Lead (Pb+2) ABC transporter
   Pb [cytosol] + H2O [cytosol] + ATP [cytosol] -> Pb [extracellular space] + ADP [cytosol] + Phosphate [cytosol] + H+ [cytosol]
   Genes: CDA50833.1 or CDA53257.1

2. oligopeptide-transporting ATPase, EC 3.6.3.23, 3.A.1.5.-
   L-alanylglycine [extracellular space] + H2O [cytosol] + ATP [cytosol] -> L-alanylglycine [cytosol] + ADP [cytosol] + Phosphate [cytosol] + H+ [cytosol]
   Genes: CDA51542.1

3. Dipeptide transport via ABC system (ala-thr), EC 3.A.1.5.-
   ala-L-Thr-L [extracellular space] + H2O [cytosol] + ATP [cytosol] -> ala-L-Thr-L [cytosol] + ADP [cytosol] + Phosphate [cytosol] + H+ [cytosol]
   Genes: CDA51542.1

4. Dipeptide transport via ABC system (ala-glu), EC 3.A.1.5.-
   ala-L-glu-L [extracellular space] + H2O [cytosol] + ATP [cytosol] -> ala-L-glu-L [cytosol] + ADP [cytosol] + Phosphate [cytosol] + H+ [cytosol]
   Genes: CDA51542.1

5. Cadmium-translocating P-type ATPase, EC 3.6.3.3, 3.6.3.46, 3.A.3.-.-
   Cd2+ [cytosol] + H2O [cytosol] + ATP [cytosol] -> Cd2+ [extracellular space] + ADP [cytosol] + Phosphate [cytosol] + H+ [cytosol]
   Genes: CDA50833.1 or CDA53257.1

6. H2Ot5
   H2O [cytosol] -> H2O [extracellular space]
   Genes: CDA50742.1

7. chromate transport out via proton antiport, EC 2.A.51.-.-
   H+ [extracellular space] + chromate [cytosol] <-> chromate [extracellular space] + H+ [cytosol]
   Genes: CDA51768.1 or CDA51767.1

8. oligopeptide-transporting ATPase, EC 3.6.3.23, 3.A.1.5.-
   Cys-Gly [extracellular space] + H2O [cytosol] + ATP [cytosol] -> Cys-Gly [cytosol] + ADP [cytosol] + Phosphate [cytosol] + H+ [cytosol]
   Genes: CDA51542.1

9. Ammonia transport via diffusion
   NH3 [extracellular space] <-> NH3 [cytosol]
   Genes: CDA51477.1

10. potassium irreversible transport via proton symporter, EC 2.A.37.-.-
   K+ [extracellular space] + H+ [extracellular space] <-> K+ [cytosol] + H+ [cytosol]
   Genes: CDA51131.1 or CDA51130.1

11. NMN permease (periplasm)
   Nicotinamide ribonucleotide [extracellular space] <-> Nicotinamide ribonucleotide [cytosol]
   Genes: CDA51673.1

12. oligopeptide-transporting ATPase, EC 3.6.3.23, 3.A.1.5.-
   Gly-Met [extracellular space] + H2O [cytosol] + ATP [cytosol] -> Gly-Met [cytosol] + ADP [cytosol] + Phosphate [cytosol] + H+ [cytosol]
   Genes: CDA51542.1

13. phosphate-transporting ATPase, EC 3.6.3.27, 3.A.1.7.-, 7.3.2.1
   Phosphate [extracellular space] + H2O [cytosol] + ATP [cytosol] -> ADP [cytosol] + 2 Phosphate [cytosol] + H+ [cytosol]
   Genes: CDA53271.1 or CDA53277.1 or CDA53224.1 or CDA51674.1 or CDA53276.1 or CDA53272.1

14. oligopeptide-transporting ATPase, EC 3.6.3.23, 3.A.1.5.-
   ala-L-asp-L [extracellular space] + H2O [cytosol] + ATP [cytosol] -> ala-L-asp-L [cytosol] + ADP [cytosol] + Phosphate [cytosol] + H+ [cytosol]
   Genes: CDA51542.1

15. Gly-Phe ABC transporters, EC 3.A.1.5.-
   Gly-Phe [extracellular space] + H2O [cytosol] + ATP [cytosol] -> ADP [cytosol] + Phosphate [cytosol] + H+ [cytosol] + Gly-Phe [cytosol]
   Genes: CDA51542.1

16. spermidine transport via ABC system, EC 3.6.3.31
   Spermidine [extracellular space] + H2O [cytosol] + ATP [cytosol] -> Spermidine [cytosol] + ADP [cytosol] + Phosphate [cytosol] + H+ [cytosol]
   Genes: CDA50863.1 or CDA50864.1 or CDA50862.1 or CDA50865.1

17. Gly-Cys ABC transporters, EC 3.A.1.5.-
   Gly-Cys [extracellular space] + H2O [cytosol] + ATP [cytosol] -> ADP [cytosol] + Phosphate [cytosol] + H+ [cytosol] + Gly-Cys [cytosol]
   Genes: CDA51545.1 or CDA51546.1 or CDA51542.1

18. putrescine transport via ABC system, EC 3.6.3.31
   Putrescine [extracellular space] + H2O [cytosol] + ATP [cytosol] -> Putrescine [cytosol] + ADP [cytosol] + Phosphate [cytosol] + H+ [cytosol]
   Genes: CDA50863.1 or CDA50864.1 or CDA50862.1 or CDA50865.1

19. oligopeptide-transporting ATPase, EC 3.6.3.23, 3.A.1.5.-
   Gly-Gln [extracellular space] + H2O [cytosol] + ATP [cytosol] -> ADP [cytosol] + Phosphate [cytosol] + H+ [cytosol] + Gly-Gln [cytosol]
   Genes: CDA51542.1

20. riboflavin transport in via proton symport
   Riboflavin [extracellular space] + H+ [extracellular space] <-> H+ [cytosol] + Riboflavin [cytosol]
   Genes: CDA51184.1

21. iron (II) transport via diffusion (extracellular to periplasm)
   Fe2+ [cytosol] <-> Fe2+ [extracellular space]
   Genes: CDA52006.1 or CDA51535.1

22. Gly-Try ABC transporters, EC 3.A.1.5.-
   Gly-Tyr [extracellular space] + H2O [cytosol] + ATP [cytosol] -> ADP [cytosol] + Phosphate [cytosol] + H+ [cytosol] + Gly-Tyr [cytosol]
   Genes: CDA51542.1

23. Nitrate reductase (Ubiquinol-8) (periplasm), EC 1.7.99.4
   Nitrate [cytosol] + 2 H+ [cytosol] + Ubiquinol-8 [cytosol] -> Nitrite [cytosol] + H2O [cytosol] + 2 H+ [extracellular space] + Ubiquinone-8 [cytosol]
   Genes: CDA51649.1

24. Nitrate reductase cytochrome-c type (2 protons translocated)
   Cytochrome-C-red [cytosol] + 3 H+ [extracellular space] + Nitrate [cytosol] <-> Cytochrome-C-ox [cytosol] + H2O [cytosol] + Nitrite [cytosol]
   Genes: CDA51649.1

25. Mercury (Hg+2) ABC transporter (periplasm)
   Hg2+ [cytosol] + H2O [cytosol] + ATP [cytosol] -> Hg2+ [extracellular space] + ADP [cytosol] + Phosphate [cytosol] + H+ [cytosol]
   Genes: CDA50833.1 or CDA53257.1

26. oligopeptide-transporting ATPase, EC 3.6.3.23, 3.A.1.5.-
   Ala-Leu [extracellular space] + H2O [cytosol] + ATP [cytosol] -> ADP [cytosol] + Phosphate [cytosol] + H+ [cytosol] + Ala-Leu [cytosol]
   Genes: CDA51542.1

27. oligopeptide-transporting ATPase, EC 3.6.3.23
   gly-asp-L [extracellular space] + H2O [cytosol] + ATP [cytosol] -> ADP [cytosol] + Phosphate [cytosol] + H+ [cytosol] + gly-asp-L [cytosol]
   Genes: CDA51542.1

28. phosphate transport in/out via three Na+ symporter, EC 2.A.58.-.-
   3 Na+ [extracellular space] + Phosphate [extracellular space] <-> 3 Na+ [cytosol] + Phosphate [cytosol]
   Genes: CDA51227.1 or CDA51337.1

29. Dipeptide transport via ABC system (gly-pro-L), EC 3.A.1.5.-
   gly-pro-L [extracellular space] + H2O [cytosol] + ATP [cytosol] -> ADP [cytosol] + Phosphate [cytosol] + H+ [cytosol] + gly-pro-L [cytosol]
   Genes: CDA51542.1

30. Gly-Leu ABC transporters, EC 3.A.1.5.-
   Gly-Leu [extracellular space] + H2O [cytosol] + ATP [cytosol] -> ADP [cytosol] + Phosphate [cytosol] + H+ [cytosol] + Gly-Leu [cytosol]
   Genes: CDA51542.1

31. Dipeptide transport via ABC system (gly-glu)
   gly-glu-L [extracellular space] + H2O [cytosol] + ATP [cytosol] -> ADP [cytosol] + Phosphate [cytosol] + H+ [cytosol] + gly-glu-L [cytosol]
   Genes: CDA51542.1

32. oligopeptide-transporting ATPase, EC 3.6.3.23, 3.A.1.5.-
   Ala-Gln [extracellular space] + H2O [cytosol] + ATP [cytosol] -> ADP [cytosol] + Phosphate [cytosol] + H+ [cytosol] + Ala-Gln [cytosol]
   Genes: CDA51542.1

33. Uracil permease, EC 2.A.40.-.-
   Uracil [extracellular space] + H+ [extracellular space] <-> H+ [cytosol] + Uracil [cytosol]
   Genes: CDA53095.1 or CDA53095.1

34. Dipeptide transport via ABC system (met-ala), EC 3.A.1.5.-
   met-L-ala-L [extracellular space] + H2O [cytosol] + ATP [cytosol] -> ADP [cytosol] + Phosphate [cytosol] + H+ [cytosol] + met-L-ala-L [cytosol]
   Genes: CDA51542.1

35. Dipeptide transport via ABC system (gly-asn), EC 3.A.1.5.-
   gly-asn-L [extracellular space] + H2O [cytosol] + ATP [cytosol] -> gly-asn-L [cytosol] + ADP [cytosol] + Phosphate [cytosol] + H+ [cytosol]
   Genes: CDA51542.1

36. oligopeptide-transporting ATPase, EC 3.6.3.23, 3.A.1.5.-
   Ala-His [extracellular space] + H2O [cytosol] + ATP [cytosol] -> ADP [cytosol] + Phosphate [cytosol] + H+ [cytosol] + Ala-His [cytosol]
   Genes: CDA51542.1

37. psicoselysine transport via proton symport (periplasm)
   psicoselysine [extracellular space] + H+ [extracellular space] <-> psicoselysine [cytosol] + H+ [cytosol]
   Genes: CDA52242.1

38. Fructoselysine transport via proton symport (periplasm)
   fructoselysine [extracellular space] + H+ [extracellular space] <-> H+ [cytosol] + fructoselysine [cytosol]
   Genes: CDA52242.1

39. Mg2+-importing ATPase, EC 3.6.3.2, 7.2.2.m
   Mg [extracellular space] + H2O [cytosol] + ATP [cytosol] -> Mg [cytosol] + ADP [cytosol] + Phosphate [cytosol] + H+ [cytosol]

40. ATP phosphohydrolase (ferric-ion-transporting), EC 3.6.3.30, 7.2.2.e
   fe3 [extracellular space] + H2O [cytosol] + ATP [cytosol] -> fe3 [cytosol] + ADP [cytosol] + Phosphate [cytosol] + H+ [cytosol]

41. O2 transport via diffusion
   O2 [extracellular space] <-> O2 [cytosol]

42. CO2 transporter via diffusion
   CO2 [extracellular space] <-> CO2 [cytosol]

43. AMP transport in/out via proton symport
   AMP [extracellular space] + H+ [extracellular space] -> AMP [cytosol] + H+ [cytosol]

44. calcium transport in/out via proton antiporter, EC 2.A.19.-.-
   Ca2+ [extracellular space] + H+ [cytosol] -> Ca2+ [cytosol] + H+ [extracellular space]

45. GTP transport via diffusion (extracellular to periplasm)
   GTP [extracellular space] -> GTP [cytosol]

46. Transport of 7,8-diaminononanoate, extracellular
   7-8-Diaminononanoate [cytosol] + H+ [cytosol] -> H+ [extracellular space] + 7-8-Diaminononanoate [extracellular space]

47. S-adenosylmethionine permease SAM3
   S-Adenosyl-L-methionine [extracellular space] + H+ [extracellular space] -> S-Adenosyl-L-methionine [cytosol] + H+ [cytosol]

48. Transport of deoxyadenosine, extracellular
   H+ [extracellular space] + Deoxyadenosine [extracellular space] -> H+ [cytosol] + Deoxyadenosine [cytosol]

49. Dephospho-CoA transporter
   2 H+ [extracellular space] + Dephospho-CoA [extracellular space] -> 2 H+ [cytosol] + Dephospho-CoA [cytosol]

50. Branched chain amino acid:H+ symporter (Isoleucine)
   H+ [extracellular space] + L-Isoleucine [extracellular space] -> H+ [cytosol] + L-Isoleucine [cytosol]

51. ARGt2
   L-Arginine [extracellular space] + H+ [extracellular space] -> L-Arginine [cytosol] + H+ [cytosol]

52. Heme transport via ABC system
   H2O [cytosol] + ATP [cytosol] + Heme [extracellular space] -> ADP [cytosol] + Phosphate [cytosol] + Heme [cytosol] + H+ [cytosol]

53. Thiamine transporter
   H+ [extracellular space] + Thiamin [extracellular space] -> Thiamin [cytosol] + H+ [cytosol]

54. ZN2t4
   Zn2+ [extracellular space] + H+ [cytosol] + K+ [cytosol] -> Zn2+ [cytosol] + H+ [extracellular space] + K+ [extracellular space]

55. L-tryptophan transport in via proton symport, EC 2.A.3.1.-
   L-Tryptophan [extracellular space] + H+ [extracellular space] -> L-Tryptophan [cytosol] + H+ [cytosol]

56. manganese transport in via proton symport, EC 2.A.55.-.-
   Mn2+ [extracellular space] + H+ [extracellular space] -> Mn2+ [cytosol] + H+ [cytosol]

57. cobalt (Co+2) transport via diffusion (extracellular to periplasm)
   Co2+ [extracellular space] -> Co2+ [cytosol]

58. Guanosine ion-coupled transport
   H+ [extracellular space] + Guanosine [extracellular space] -> H+ [cytosol] + Guanosine [cytosol]

59. Transport of 8-amino-7-oxononanoate, extracellular
   H+ [extracellular space] + 8-Amino-7-oxononanoate [extracellular space] -> H+ [cytosol] + 8-Amino-7-oxononanoate [cytosol]

60. M-diaminopimelic acid ABC transport (periplasm), EC 7.4.2.-
   H2O [cytosol] + ATP [cytosol] + meso-2,6-Diaminopimelate [extracellular space] -> ADP [cytosol] + Phosphate [cytosol] + H+ [cytosol] + meso-2,6-Diaminopimelate [cytosol]

61. L-valine transport in via proton symport
   H+ [extracellular space] + L-Valine [extracellular space] -> H+ [cytosol] + L-Valine [cytosol]

62. folate transport via proton simport
   H+ [extracellular space] + Folate [extracellular space] -> H+ [cytosol] + Folate [cytosol]

63. 2obut transporter (mitochondrial)
   2-Oxobutyrate [cytosol] -> 2-Oxobutyrate [extracellular space]

64. 1,2 diacylglycerol transport via flipping (periplasm to cytoplasm, n-C18:0)
   1,2-Diacyl-sn-glycerol dioctadecanoyl [extracellular space] -> 1,2-Diacyl-sn-glycerol dioctadecanoyl [cytosol]

65. ATP phosphohydrolase (disaccharide-importing), EC 3.6.3.18
   H2O [cytosol] + ATP [cytosol] + Sucrose [extracellular space] -> ADP [cytosol] + Phosphate [cytosol] + H+ [cytosol] + Sucrose [cytosol]

66. TRANS-RXNAVI-26732
   H2O [cytosol] + ATP [cytosol] + Glycerol [extracellular space] -> ADP [cytosol] + Phosphate [cytosol] + H+ [cytosol] + Glycerol [cytosol]

67. Chloride/proton antiport
   H+ [cytosol] + 2 Cl- [extracellular space] -> H+ [extracellular space] + 2 Cl- [cytosol]

68. magnesium (Mg+2) transport in/out via proton antiport (periplasm)
   2 H+ [cytosol] + Mg [extracellular space] -> 2 H+ [extracellular space] + Mg [cytosol]

69. TRANS-RXNBWI-115525
   H+ [cytosol] + fe3 [extracellular space] -> H+ [extracellular space] + fe3 [cytosol]

70. Copper transport via ABC system
   Cu2+ [extracellular space] + H2O [cytosol] + ATP [cytosol] -> Cu2+ [cytosol] + ADP [cytosol] + Phosphate [cytosol] + H+ [cytosol]
   Genes: CDA50833.1 or CDA53257.1

71. Copper-transporting ATPase, EC 3.6.3.-, 3.6.3.4, 3.A.3.-.-
   H2O [cytosol] + ATP [cytosol] + Cu2+ [cytosol] -> ADP [cytosol] + Phosphate [cytosol] + Cu2+ [extracellular space] + H+ [cytosol]
   Genes: CDA50833.1 or CDA53257.1

72. cytochrome-aa oxidase (2 protons translocated)
   cytochrome-aa-red [cytosol] + 0.5 O2 [cytosol] + 4 H+ [cytosol] -> cytochrome-aa-ox [cytosol] + H2O [cytosol] + 2 H+ [extracellular space]

73. cytochrome-aa reductase (menaquinol: 2 protons)
   Menaquinol 8 [cytosol] + cytochrome-aa-ox [cytosol] -> 2 H+ [extracellular space] + Menaquinone 8 [cytosol] + cytochrome-aa-red [cytosol]

Genes: CDA50833.1, CDA53257.1, CDA51542.1, CDA50742.1, CDA51768.1, CDA51767.1, CDA51477.1, CDA51131.1, CDA51130.1, CDA51673.1, CDA53271.1, CDA53277.1, CDA53224.1, CDA51674.1, CDA53276.1, CDA53272.1, CDA50863.1, CDA50864.1, CDA50862.1, CDA50865.1, CDA51545.1, CDA51546.1, CDA51184.1, CDA52006.1, CDA51535.1, CDA51649.1, CDA51227.1, CDA51337.1, CDA53095.1, CDA52242.1

Subsystem: Transport